Transport in Limosilactobacillus reuteri
Subsystem of Lactobacillus reuteri strain IRT (Tjmoutinho/Lactobacillus), a genome-scale metabolic model of Limosilactobacillus reuteri. It holds 86 reactions and 56 genes.
The model file names no subsystems; reactions are grouped by the subsystem or pathway that their identifiers have in BiGG, VMH, KEGG or MetaCyc, so a group may be only a fragment of its pathway.

1. hydrogenase (ubiquinone-8: 2 protons), EC 1.18.99.1
   2 H+ [cytosol] + H2 [cytosol] + Ubiquinone-8 [cytosol] -> 2 H+ [extracellular] + Ubiquinol-8 [cytosol]
   Genes: 1598_.SBML_DOT__peg_._539

2. L-methionine R-oxide transport via ABC system
   H2O [cytosol] + ATP [cytosol] + L-methionine R-oxide [extracellular] -> ADP [cytosol] + Phosphate [cytosol] + H+ [cytosol] + L-methionine R-oxide [cytosol]
   Genes: (1598_.SBML_DOT__peg_._1228 or 1598_.SBML_DOT__peg_._1621 or 1598_.SBML_DOT__peg_._205) and 1598_.SBML_DOT__peg_._203

3. Lead (Pb+2) ABC transporter
   H2O [cytosol] + ATP [cytosol] + Pb [cytosol] -> ADP [cytosol] + Phosphate [cytosol] + H+ [cytosol] + Pb [extracellular]
   Genes: 1598_.SBML_DOT__peg_._1458 or 1598_.SBML_DOT__peg_._1459 or 1598_.SBML_DOT__peg_._190 or 1598_.SBML_DOT__peg_._458

4. glycine transport in/out via proton symport, EC 2.A.3.1.-
   Glycine [extracellular] + H+ [extracellular] <-> Glycine [cytosol] + H+ [cytosol]
   Genes: 1598_.SBML_DOT__peg_._107 or 1598_.SBML_DOT__peg_._1331

5. salicin transport via PEP:Pyr PTS
   Phosphoenolpyruvate [cytosol] + Salicin [extracellular] <-> Pyruvate [cytosol] + Salicin-6P [cytosol]
   Genes: 1598_.SBML_DOT__peg_._1354 or 1598_.SBML_DOT__peg_._491

6. D-glucosamine transport via PEP:Pyr PTS
   Phosphoenolpyruvate [cytosol] + GLUM [extracellular] <-> Pyruvate [cytosol] + D-Glucosamine phosphate [cytosol]
   Genes: 1598_.SBML_DOT__peg_._1354 or 1598_.SBML_DOT__peg_._491

7. D-fructose transport via PEP:Pyr PTS
   Phosphoenolpyruvate [cytosol] + D-Fructose [extracellular] <-> Pyruvate [cytosol] + D-fructose-1-phosphate [cytosol]
   Genes: 1598_.SBML_DOT__peg_._1354 or 1598_.SBML_DOT__peg_._491

8. mannitol transport via PEP:Pyr PTS
   Phosphoenolpyruvate [cytosol] + D-Mannitol [extracellular] <-> Pyruvate [cytosol] + D-mannitol-1-phosphate [cytosol]
   Genes: 1598_.SBML_DOT__peg_._1354 or 1598_.SBML_DOT__peg_._491

9. maltose transport via PEP:Pyr PTS
   Phosphoenolpyruvate [cytosol] + Maltose [extracellular] <-> Pyruvate [cytosol] + maltose-6-phosphate [cytosol]
   Genes: 1598_.SBML_DOT__peg_._1354 or 1598_.SBML_DOT__peg_._491

10. sucrose transport via PEP:Pyr PTS
   Phosphoenolpyruvate [cytosol] + Sucrose [extracellular] <-> Pyruvate [cytosol] + 6-Phosphosucrose [cytosol]
   Genes: 1598_.SBML_DOT__peg_._1354 or 1598_.SBML_DOT__peg_._491

11. Galactitol transport via PEP:Pyr PTS
   Phosphoenolpyruvate [cytosol] + Dulcose [extracellular] <-> Pyruvate [cytosol] + Galactitol 1-phosphate [cytosol]
   Genes: (1598_.SBML_DOT__peg_._1354 or 1598_.SBML_DOT__peg_._491) and 1598_.SBML_DOT__peg_._1710

12. N-Acetyl-D-glucosamine transport via PEP:Pyr PTS
   Phosphoenolpyruvate [cytosol] + N-Acetyl-D-glucosamine [extracellular] <-> Pyruvate [cytosol] + N-Acetyl-D-glucosamine 6-phosphate [cytosol]
   Genes: 1598_.SBML_DOT__peg_._1354 or 1598_.SBML_DOT__peg_._491

13. arbutin transport via PEP:Pyr PTS
   Phosphoenolpyruvate [cytosol] + Ursin [extracellular] <-> Pyruvate [cytosol] + Arbutin-6P [cytosol]
   Genes: 1598_.SBML_DOT__peg_._1354 or 1598_.SBML_DOT__peg_._491

14. D-sorbitol transport via PEP:Pyr PTS
   Phosphoenolpyruvate [cytosol] + Sorbitol [extracellular] <-> Pyruvate [cytosol] + Sorbitol 6-phosphate [cytosol]
   Genes: 1598_.SBML_DOT__peg_._1354 or 1598_.SBML_DOT__peg_._491

15. D-mannose transport via PEP:Pyr PTS
   Phosphoenolpyruvate [cytosol] + D-Mannose [extracellular] <-> Pyruvate [cytosol] + D-mannose-6-phosphate [cytosol]
   Genes: 1598_.SBML_DOT__peg_._1354 or 1598_.SBML_DOT__peg_._491

16. D-glucose transport via PEP:Pyr PTS
   D-Glucose [extracellular] + Phosphoenolpyruvate [cytosol] <-> Pyruvate [cytosol] + D-glucose-6-phosphate [cytosol]
   Genes: 1598_.SBML_DOT__peg_._1354 or 1598_.SBML_DOT__peg_._491

17. trehalose transport via PEP:Pyr PTS
   Phosphoenolpyruvate [cytosol] + TRHL [extracellular] <-> Pyruvate [cytosol] + Trehalose 6-phosphate [cytosol]
   Genes: 1598_.SBML_DOT__peg_._1354 or 1598_.SBML_DOT__peg_._491

18. cellobiose transport via PEP:Pyr PTS
   Phosphoenolpyruvate [cytosol] + CELB [extracellular] <-> Pyruvate [cytosol] + cellobiose 6-phoshate [cytosol]
   Genes: 1598_.SBML_DOT__peg_._247

19. Cadmium-translocating P-type ATPase, EC 3.6.3.3, 3.6.3.46, 3.A.3.-.-
   H2O [cytosol] + ATP [cytosol] + Cd2+ [cytosol] -> ADP [cytosol] + Phosphate [cytosol] + H+ [cytosol] + Cd2+ [extracellular]
   Genes: 1598_.SBML_DOT__peg_._1458 or 1598_.SBML_DOT__peg_._1459 or 1598_.SBML_DOT__peg_._190 or 1598_.SBML_DOT__peg_._458

20. H2Ot5
   H2O [cytosol] -> H2O [extracellular]

21. Na+/glutamate symport
   L-Glutamate [extracellular] + Na+ [extracellular] <-> L-Glutamate [cytosol] + Na+ [cytosol]
   Genes: 1598_.SBML_DOT__peg_._1810

22. L-arabinose transport via proton symport
   H+ [extracellular] + L-Arabinose [extracellular] <-> H+ [cytosol] + L-Arabinose [cytosol]
   Genes: 1598_.SBML_DOT__peg_._513

23. D-gluconate transport via proton symport, reversible
   H+ [extracellular] + GLCN [extracellular] <-> H+ [cytosol] + GLCN [cytosol]
   Genes: 1598_.SBML_DOT__peg_._839

24. Ammonia transport via diffusion
   NH3 [extracellular] <-> NH3 [cytosol]
   Genes: 1598_.SBML_DOT__peg_._1441

25. arginine/ornithine antiporter
   L-Arginine [extracellular] + Ornithine [cytosol] <-> L-Arginine [cytosol] + Ornithine [extracellular]
   Genes: 1598_.SBML_DOT__peg_._1412 or 1598_.SBML_DOT__peg_._1578 or 1598_.SBML_DOT__peg_._1880 or 1598_.SBML_DOT__peg_._480 or 1598_.SBML_DOT__peg_._481

26. iron (II) transport via ABC system
   H2O [cytosol] + ATP [cytosol] + Fe2+ [extracellular] -> ADP [cytosol] + Phosphate [cytosol] + H+ [cytosol] + Fe2+ [cytosol]
   Genes: 1598_.SBML_DOT__peg_._937

27. phosphate-transporting ATPase, EC 3.6.3.27, 3.A.1.7.-, 7.3.2.1
   H2O [cytosol] + ATP [cytosol] + Phosphate [extracellular] <-> ADP [cytosol] + 2 Phosphate [cytosol] + H+ [cytosol]
   Genes: 1598_.SBML_DOT__peg_._1599 and 1598_.SBML_DOT__peg_._1600 and 1598_.SBML_DOT__peg_._1601 and 1598_.SBML_DOT__peg_._1602

28. nonpolar-amino-acid-transporting ATPase, EC 3.6.3.22
   H2O [cytosol] + ATP [cytosol] + L-Methionine [extracellular] -> ADP [cytosol] + Phosphate [cytosol] + L-Methionine [cytosol] + H+ [cytosol]
   Genes: (1598_.SBML_DOT__peg_._1228 or 1598_.SBML_DOT__peg_._1621 or 1598_.SBML_DOT__peg_._205) and 1598_.SBML_DOT__peg_._203

29. cytochrome oxidase bo3 (ubiquinol-8: 2.5 protons)
   0.5 O2 [cytosol] + 2.5 H+ [cytosol] + Ubiquinol-8 [cytosol] -> H2O [cytosol] + 2.5 H+ [extracellular] + Ubiquinone-8 [cytosol]
   Genes: 1598_.SBML_DOT__peg_._539 and 1598_.SBML_DOT__peg_._540

30. zinc transport via ABC system, EC 3.A.1.15.-, 7.2.2.s
   H2O [cytosol] + ATP [cytosol] + Zn2+ [extracellular] -> ADP [cytosol] + Phosphate [cytosol] + Zn2+ [cytosol] + H+ [cytosol]
   Genes: 1598_.SBML_DOT__peg_._230

31. D-serine transport via proton symport, EC 2.A.3.1.-
   H+ [extracellular] + D-Serine [extracellular] <-> H+ [cytosol] + D-Serine [cytosol]
   Genes: 1598_.SBML_DOT__peg_._107 or 1598_.SBML_DOT__peg_._1331

32. SERt2, EC 2.A.42.-.-
   L-Serine [extracellular] + H+ [extracellular] <-> L-Serine [cytosol] + H+ [cytosol]
   Genes: 1598_.SBML_DOT__peg_._107 or 1598_.SBML_DOT__peg_._1331

33. D-xylose transport in via proton symport
   H+ [extracellular] + Xylose [extracellular] <-> H+ [cytosol] + Xylose [cytosol]
   Genes: 1598_.SBML_DOT__peg_._513

34. D-methionine transport via ABC system, EC 7.4.2.j
   H2O [cytosol] + ATP [cytosol] + D-Methionine [extracellular] -> ADP [cytosol] + Phosphate [cytosol] + H+ [cytosol] + D-Methionine [cytosol]
   Genes: (1598_.SBML_DOT__peg_._1228 or 1598_.SBML_DOT__peg_._1621 or 1598_.SBML_DOT__peg_._205) and 1598_.SBML_DOT__peg_._203

35. Xanthine ion-coupled transport, EC 2.A.40.-.-
   H+ [extracellular] + XAN [extracellular] <-> H+ [cytosol] + XAN [cytosol]
   Genes: 1598_.SBML_DOT__peg_._1872

36. riboflavin transport in via proton symport
   H+ [extracellular] + Riboflavin [extracellular] <-> H+ [cytosol] + Riboflavin [cytosol]
   Genes: 1598_.SBML_DOT__peg_._801

37. D-alanine transport via proton symport, EC 2.A.3.1.-
   H+ [extracellular] + D-Alanine [extracellular] <-> H+ [cytosol] + D-Alanine [cytosol]
   Genes: (1598_.SBML_DOT__peg_._107 or 1598_.SBML_DOT__peg_._1331) or (1598_.SBML_DOT__peg_._107 or 1598_.SBML_DOT__peg_._1331)

38. D-galactose transport in via proton symport
   H+ [extracellular] + Galactose [extracellular] <-> H+ [cytosol] + Galactose [cytosol]
   Genes: 1598_.SBML_DOT__peg_._513 or 1598_.SBML_DOT__peg_._432

39. cytosine transport in via proton symport
   H+ [extracellular] + Cytosine [extracellular] <-> H+ [cytosol] + Cytosine [cytosol]
   Genes: 1598_.SBML_DOT__peg_._167

40. Na+/malate symporter
   L-Malate [extracellular] + Na+ [extracellular] <-> L-Malate [cytosol] + Na+ [cytosol]
   Genes: 1598_.SBML_DOT__peg_._1561

41. Maltose permease MAL31, EC 2.A.56.-.-
   H+ [extracellular] + L-Malate [extracellular] <-> H+ [cytosol] + L-Malate [cytosol]
   Genes: 1598_.SBML_DOT__peg_._1561

42. L-lysine reversible transport via proton symport
   L-Lysine [extracellular] + H+ [extracellular] <-> L-Lysine [cytosol] + H+ [cytosol]
   Genes: 1598_.SBML_DOT__peg_._1532

43. ATP phosphohydrolase (ferric-ion-transporting), EC 3.6.3.30, 7.2.2.e
   H2O [cytosol] + ATP [cytosol] + fe3 [extracellular] -> ADP [cytosol] + Phosphate [cytosol] + H+ [cytosol] + fe3 [cytosol]

44. Proton sodium antiport
   H+ [cytosol] + Na+ [extracellular] <-> H+ [extracellular] + Na+ [cytosol]
   Genes: 1598_.SBML_DOT__peg_._212 or 1598_.SBML_DOT__peg_._1704 or (1598_.SBML_DOT__peg_._1704 and 1598_.SBML_DOT__peg_._175)

45. Nitrate reductase (Menaquinol-8)
   2 H+ [cytosol] + Nitrate [cytosol] + Menaquinol 8 [cytosol] <-> H2O [cytosol] + 2 H+ [extracellular] + Nitrite [cytosol] + Menaquinone 8 [cytosol]
   Genes: 1598_.SBML_DOT__peg_._1053 and 1598_.SBML_DOT__peg_._1054 and 1598_.SBML_DOT__peg_._1055 and 1598_.SBML_DOT__peg_._1056

46. manganese transport in via proton symport, EC 2.A.55.-.-
   Mn2+ [extracellular] + H+ [extracellular] -> Mn2+ [cytosol] + H+ [cytosol]
   Genes: 1598_.SBML_DOT__peg_._1588 or 1598_.SBML_DOT__peg_._1908

47. cobalt transport in/out via permease (no H+)
   Co2+ [cytosol] <-> Co2+ [extracellular]
   Genes: 1598_.SBML_DOT__peg_._1870

48. Nitrate reductase (Ubiquinol-8), EC 1.7.99.4
   2 H+ [cytosol] + Nitrate [cytosol] + Ubiquinol-8 [cytosol] -> H2O [cytosol] + 2 H+ [extracellular] + Nitrite [cytosol] + Ubiquinone-8 [cytosol]
   Genes: 1598_.SBML_DOT__peg_._1053 and 1598_.SBML_DOT__peg_._1054 and 1598_.SBML_DOT__peg_._1055 and 1598_.SBML_DOT__peg_._1056

49. L-methionine S-oxide transport via ABC system
   H2O [cytosol] + ATP [cytosol] + L-Methionine S-oxide [extracellular] -> ADP [cytosol] + Phosphate [cytosol] + H+ [cytosol] + L-Methionine S-oxide [cytosol]
   Genes: (1598_.SBML_DOT__peg_._1228 or 1598_.SBML_DOT__peg_._1621 or 1598_.SBML_DOT__peg_._205) and 1598_.SBML_DOT__peg_._203

50. chlorideion transport out via diffusion
   Cl- [cytosol] <-> Cl- [extracellular]
   Genes: 1598_.SBML_DOT__peg_._1094

51. Transport of a-ketoglutarate, extracellular, EC 2.A.1.6.-
   2-Oxoglutarate [extracellular] + H+ [extracellular] <-> 2-Oxoglutarate [cytosol] + H+ [cytosol]
   Genes: 1598_.SBML_DOT__peg_._1561

52. Mercury (Hg+2) ABC transporter
   H2O [cytosol] + ATP [cytosol] + Hg2+ [cytosol] -> ADP [cytosol] + Phosphate [cytosol] + H+ [cytosol] + Hg2+ [extracellular]
   Genes: 1598_.SBML_DOT__peg_._1458 or 1598_.SBML_DOT__peg_._1459 or 1598_.SBML_DOT__peg_._190 or 1598_.SBML_DOT__peg_._458

53. cytochrome oxidase bd (menaquinol-8: 2 protons)
   0.5 O2 [cytosol] + 2 H+ [cytosol] + Menaquinol 8 [cytosol] -> H2O [cytosol] + 2 H+ [extracellular] + Menaquinone 8 [cytosol]
   Genes: 1598_.SBML_DOT__peg_._539 or 1598_.SBML_DOT__peg_._540

54. Hypoxanthine ion-coupled transport
   H+ [extracellular] + HYXN [extracellular] <-> H+ [cytosol] + HYXN [cytosol]
   Genes: 1598_.SBML_DOT__peg_._533

55. Biotin ABC transporter
   H2O [cytosol] + ATP [cytosol] + BIOT [extracellular] -> ADP [cytosol] + Phosphate [cytosol] + H+ [cytosol] + BIOT [cytosol]
   Genes: 1598_.SBML_DOT__peg_._776

56. O2 transport via diffusion
   O2 [extracellular] <-> O2 [cytosol]

57. Uracil permease, EC 2.A.40.-.-
   H+ [extracellular] + Uracil [extracellular] <-> H+ [cytosol] + Uracil [cytosol]
   Genes: 1598_.SBML_DOT__peg_._494

58. ATP phosphohydrolase (polar-amino-acid-importing), EC 3.6.3.21, 7.4.2.1
   H2O [cytosol] + ATP [cytosol] + L-Glutamine [extracellular] -> ADP [cytosol] + Phosphate [cytosol] + L-Glutamine [cytosol] + H+ [cytosol]
   Genes: 1598_.SBML_DOT__peg_._106 or 1598_.SBML_DOT__peg_._1543

59. Potassium uptake, EC 1.A.1.-.-
   K+ [extracellular] <-> K+ [cytosol]
   Genes: 1598_.SBML_DOT__peg_._580

60. thiamine transport via ABC system, EC 7.6.2.p
   H2O [cytosol] + ATP [cytosol] + Thiamin [extracellular] -> ADP [cytosol] + Phosphate [cytosol] + H+ [cytosol] + Thiamin [cytosol]
   Genes: 1598_.SBML_DOT__peg_._1701 and 1598_.SBML_DOT__peg_._1702

61. CO2 transporter via diffusion
   CO2 [extracellular] <-> CO2 [cytosol]

62. spermidine transport via ABC system, EC 3.6.3.31
   H2O [cytosol] + ATP [cytosol] + Spermidine [extracellular] -> ADP [cytosol] + Phosphate [cytosol] + H+ [cytosol] + Spermidine [cytosol]

63. Menaquinone transport
   Menaquinone 7 [extracellular] -> Menaquinone 7 [cytosol]

64. NADP transporter
   NADP [extracellular] -> NADP [cytosol]

65. folate transport via proton simport
   H+ [extracellular] + Folate [extracellular] -> H+ [cytosol] + Folate [cytosol]

66. HISt2
   H+ [extracellular] + L-Histidine [extracellular] -> H+ [cytosol] + L-Histidine [cytosol]

67. Dephospho-CoA transporter
   2 H+ [extracellular] + Dephospho-CoA [extracellular] -> 2 H+ [cytosol] + Dephospho-CoA [cytosol]

68. sulfate transport in via proton symport, EC 2.A.53.-.-
   Sulfate [extracellular] + H+ [extracellular] -> Sulfate [cytosol] + H+ [cytosol]

69. Branched chain amino acid:H+ symporter (Isoleucine)
   H+ [extracellular] + L-Isoleucine [extracellular] -> H+ [cytosol] + L-Isoleucine [cytosol]

70. PHEt6, EC 2.A.3.1.-
   L-Phenylalanine [extracellular] + H+ [extracellular] -> L-Phenylalanine [cytosol] + H+ [cytosol]

71. calcium transport in/out via proton antiporter, EC 2.A.19.-.-
   Ca2+ [extracellular] + H+ [cytosol] -> Ca2+ [cytosol] + H+ [extracellular]

72. TYRt6, EC 2.A.3.1.-
   H+ [extracellular] + L-Tyrosine [extracellular] -> H+ [cytosol] + L-Tyrosine [cytosol]

73. CoA transporter
   CoA [extracellular] -> CoA [cytosol]

74. 4-Hydroxybenzoate transport via proton symport
   H+ [extracellular] + 4-Hydroxybenzoate [extracellular] -> H+ [cytosol] + 4-Hydroxybenzoate [cytosol]

75. Heme transport via ABC system
   H2O [cytosol] + ATP [cytosol] + Heme [extracellular] -> ADP [cytosol] + Phosphate [cytosol] + Heme [cytosol] + H+ [cytosol]

76. S-Adenosyl-L-homocysteine transporter
   S-Ribosylhomocysteine [extracellular] -> S-Ribosylhomocysteine [cytosol]

77. Guanosine ion-coupled transport
   H+ [extracellular] + Guanosine [extracellular] -> H+ [cytosol] + Guanosine [cytosol]

78. NADH dehydrogenase (demethylmenaquinone-8 & 2.8 protons), EC 1.6.5.3
   NAD [cytosol] + 2.8 H+ [extracellular] + 2-Demethylmenaquinol 8 [cytosol] -> NADH [cytosol] + 3.8 H+ [cytosol] + 2-Demethylmenaquinone 8 [cytosol]

79. Octadecanoate transport via proton symport
   H+ [extracellular] + ocdca [extracellular] -> H+ [cytosol] + ocdca [cytosol]

80. L-tryptophan transport in via proton symport, EC 2.A.3.1.-
   L-Tryptophan [extracellular] + H+ [extracellular] -> L-Tryptophan [cytosol] + H+ [cytosol]

81. Branched chain amino acid:H+ symporter (Leucine)
   H+ [extracellular] + L-Leucine [extracellular] -> H+ [cytosol] + L-Leucine [cytosol]

82. L-valine transport in via proton symport
   H+ [extracellular] + L-Valine [extracellular] -> H+ [cytosol] + L-Valine [cytosol]

83. Copper transport via ABC system
   H2O [cytosol] + ATP [cytosol] + Cu2+ [extracellular] -> ADP [cytosol] + Phosphate [cytosol] + Cu2+ [cytosol] + H+ [cytosol]
   Genes: 1598_.SBML_DOT__peg_._1458 or 1598_.SBML_DOT__peg_._1459 or 1598_.SBML_DOT__peg_._190 or 1598_.SBML_DOT__peg_._458

84. Copper-transporting ATPase, EC 3.6.3.-, 3.6.3.4, 3.A.3.-.-
   H2O [cytosol] + ATP [cytosol] + Cu2+ [cytosol] -> ADP [cytosol] + Phosphate [cytosol] + Cu2+ [extracellular] + H+ [cytosol]
   Genes: 1598_.SBML_DOT__peg_._1458 or 1598_.SBML_DOT__peg_._1459 or 1598_.SBML_DOT__peg_._190 or 1598_.SBML_DOT__peg_._458

85. Mg2+-importing ATPase, EC 3.6.3.2, 7.2.2.m
   H2O [cytosol] + ATP [cytosol] + Mg [extracellular] -> ADP [cytosol] + Phosphate [cytosol] + H+ [cytosol] + Mg [cytosol]

86. magnesium transport in/out via permease (no H+), EC 1.A.35.-.-
   Mg [cytosol] <-> Mg [extracellular]
   Genes: 1598_.SBML_DOT__peg_._1870

Genes: 1598_.SBML_DOT__peg_._539, 1598_.SBML_DOT__peg_._1228, 1598_.SBML_DOT__peg_._1621, 1598_.SBML_DOT__peg_._205, 1598_.SBML_DOT__peg_._203, 1598_.SBML_DOT__peg_._1458, 1598_.SBML_DOT__peg_._1459, 1598_.SBML_DOT__peg_._190, 1598_.SBML_DOT__peg_._458, 1598_.SBML_DOT__peg_._107, 1598_.SBML_DOT__peg_._1331, 1598_.SBML_DOT__peg_._1354, 1598_.SBML_DOT__peg_._491, 1598_.SBML_DOT__peg_._1810, 1598_.SBML_DOT__peg_._513, 1598_.SBML_DOT__peg_._839, 1598_.SBML_DOT__peg_._1441, 1598_.SBML_DOT__peg_._1412, 1598_.SBML_DOT__peg_._1578, 1598_.SBML_DOT__peg_._1880, 1598_.SBML_DOT__peg_._480, 1598_.SBML_DOT__peg_._481, 1598_.SBML_DOT__peg_._937, 1598_.SBML_DOT__peg_._1599, 1598_.SBML_DOT__peg_._1600, 1598_.SBML_DOT__peg_._1601, 1598_.SBML_DOT__peg_._1602, 1598_.SBML_DOT__peg_._540, 1598_.SBML_DOT__peg_._230, 1598_.SBML_DOT__peg_._1710, 1598_.SBML_DOT__peg_._1872, 1598_.SBML_DOT__peg_._801, 1598_.SBML_DOT__peg_._432, 1598_.SBML_DOT__peg_._167, 1598_.SBML_DOT__peg_._1561, 1598_.SBML_DOT__peg_._1532, 1598_.SBML_DOT__peg_._212, 1598_.SBML_DOT__peg_._1704, 1598_.SBML_DOT__peg_._175, 1598_.SBML_DOT__peg_._1053, 1598_.SBML_DOT__peg_._1054, 1598_.SBML_DOT__peg_._1055, 1598_.SBML_DOT__peg_._1056, 1598_.SBML_DOT__peg_._1588, 1598_.SBML_DOT__peg_._1908, 1598_.SBML_DOT__peg_._1870, 1598_.SBML_DOT__peg_._1094, 1598_.SBML_DOT__peg_._533, 1598_.SBML_DOT__peg_._776, 1598_.SBML_DOT__peg_._494, 1598_.SBML_DOT__peg_._106, 1598_.SBML_DOT__peg_._1543, 1598_.SBML_DOT__peg_._580, 1598_.SBML_DOT__peg_._1701, 1598_.SBML_DOT__peg_._1702, 1598_.SBML_DOT__peg_._247